# Biosynthesis of secondary metabolites - Bordetella bronchiseptica S798 (part 2 of 3)
KEGG pathway bbx01110
Organism: Bordetella bronchiseptica S798 (Prokaryotes > Bacteria > Betaproteobacteria > Bordetella)
The steps and any description are KEGG's general ones. This genome's genes are matched to them by orthology.

## Riboflavin biosynthesis, plants and bacteria, GTP => riboflavin/FMN/FAD (module M00125, partly present)
(6) 5-Amino-6-(1-D-ribitylamino)uracil + L-3,4-Dihydroxybutan-2-one 4-phosphate <=> 6,7-Dimethyl-8-(D-ribityl)lumazine. 5-Amino-6-(1-D-ribitylamino)uracil + L-3,4-Dihydroxybutan-2-one 4-phosphate <=> 6,7-Dimethyl-8-(D-ribityl)lumazine + 2 H2O + Orthophosphate (R04457, EC 2.5.1.78). Catalysed by 6,7-dimethyl-8-ribityllumazine synthase: ribH (BBS798_0924).
(7) 6,7-Dimethyl-8-(D-ribityl)lumazine <=> Riboflavin. 2 6,7-Dimethyl-8-(D-ribityl)lumazine <=> Riboflavin + 5-Amino-6-(1-D-ribitylamino)uracil (R00066, EC 2.5.1.9). Catalysed by riboflavin synthase: ribE (BBS798_1128).
(8) Riboflavin <=> FMN. ATP + Riboflavin <=> ADP + FMN (R00549, EC 2.7.1.26). Catalysed by riboflavin kinase / FMN adenylyltransferase: ribF (BBS798_2072).
(9) FMN <=> FAD. ATP + FMN <=> Diphosphate + FAD (R00161, EC 2.7.7.2). Catalysed by riboflavin kinase / FMN adenylyltransferase: ribF.

## C5 isoprenoid biosynthesis, non-mevalonate pathway (module M00096, partly present)
(1) D-Glyceraldehyde 3-phosphate + Pyruvate <=> 1-Deoxy-D-xylulose 5-phosphate. Pyruvate + D-Glyceraldehyde 3-phosphate <=> 1-Deoxy-D-xylulose 5-phosphate + CO2 (R05636, EC 2.2.1.7). Catalysed by 1-deoxy-D-xylulose-5-phosphate synthase: dxs (BBS798_1813).
(2) 1-Deoxy-D-xylulose 5-phosphate <=> 2-C-Methyl-D-erythritol 4-phosphate. 2-C-Methyl-D-erythritol 4-phosphate + NADP+ <=> 1-Deoxy-D-xylulose 5-phosphate + NADPH + H+ (R05688, EC 1.1.1.267). Catalysed by 1-deoxy-D-xylulose-5-phosphate reductoisomerase: dxr (BBS798_2441).
(3) 2-C-Methyl-D-erythritol 4-phosphate <=> 4-(Cytidine 5'-diphospho)-2-C-methyl-D-erythritol. 2-C-Methyl-D-erythritol 4-phosphate + CTP <=> 4-(Cytidine 5'-diphospho)-2-C-methyl-D-erythritol + Diphosphate (R05633, EC 2.7.7.60). Catalysed by 2-C-methyl-D-erythritol 4-phosphate cytidylyltransferase: ispD (BBS798_3597).
(4) 4-(Cytidine 5'-diphospho)-2-C-methyl-D-erythritol <=> 2-Phospho-4-(cytidine 5'-diphospho)-2-C-methyl-D-erythritol. 4-(Cytidine 5'-diphospho)-2-C-methyl-D-erythritol + ATP <=> 2-Phospho-4-(cytidine 5'-diphospho)-2-C-methyl-D-erythritol + ADP (R05634, EC 2.7.1.148). Catalysed by 4-diphosphocytidyl-2-C-methyl-D-erythritol kinase: ipk (BBS798_0873).
(5) 2-Phospho-4-(cytidine 5'-diphospho)-2-C-methyl-D-erythritol <=> 2-C-Methyl-D-erythritol 2,4-cyclodiphosphate. 2-Phospho-4-(cytidine 5'-diphospho)-2-C-methyl-D-erythritol <=> 2-C-Methyl-D-erythritol 2,4-cyclodiphosphate + CMP (R05637, EC 4.6.1.12). Catalysed by 2-C-methyl-D-erythritol 2,4-cyclodiphosphate synthase: ispF (BBS798_3596).
(6) 2-C-Methyl-D-erythritol 2,4-cyclodiphosphate <=> 1-Hydroxy-2-methyl-2-butenyl 4-diphosphate. 2-C-Methyl-D-erythritol 2,4-cyclodiphosphate + 2 Reduced ferredoxin <=> 1-Hydroxy-2-methyl-2-butenyl 4-diphosphate + H2O + 2 Oxidized ferredoxin (R08689, EC 1.17.7.1). Catalysed by (E)-4-hydroxy-3-methylbut-2-enyl-diphosphate synthase: ispG (BBS798_3008). Alternatively: 1-Hydroxy-2-methyl-2-butenyl 4-diphosphate + H2O + Oxidized flavodoxin <=> 2-C-Methyl-D-erythritol 2,4-cyclodiphosphate + Reduced flavodoxin (R10859, EC 1.17.7.3). Catalysed by (E)-4-hydroxy-3-methylbut-2-enyl-diphosphate synthase: ispG.
(7) 1-Hydroxy-2-methyl-2-butenyl 4-diphosphate <=> Isopentenyl diphosphate. 1-Hydroxy-2-methyl-2-butenyl 4-diphosphate + 2 Reduced ferredoxin + 2 H+ <=> Isopentenyl diphosphate + 2 Oxidized ferredoxin + H2O (R05884, EC 1.17.7.4). Catalysed by 4-hydroxy-3-methylbut-2-en-1-yl diphosphate reductase: ispH (BBS798_3088).
(8) Isopentenyl diphosphate <=> Dimethylallyl diphosphate. Reaction R01123. No gene is listed for this step.

## Lysine biosynthesis, DAP aminotransferase pathway, aspartate => lysine (module M00527, partly present)
(1) L-Aspartate <=> 4-Phospho-L-aspartate. Reaction R00480 (ask), as in step 1 of module M00018.
(2) 4-Phospho-L-aspartate <=> L-Aspartate 4-semialdehyde. Reaction R02291 (asd), as in step 2 of module M00018.
(3) L-Aspartate 4-semialdehyde <=> (2S,4S)-4-Hydroxy-2,3,4,5-tetrahydrodipicolinate. L-Aspartate 4-semialdehyde + Pyruvate <=> (2S,4S)-4-Hydroxy-2,3,4,5-tetrahydrodipicolinate + H2O (R10147, EC 4.3.3.7). Catalysed by 4-hydroxy-tetrahydrodipicolinate synthase: BBS798_0102, dapA (BBS798_0664), dapA (BBS798_1076), dapA (BBS798_1614), BBS798_2900, BBS798_4497.
(4) (2S,4S)-4-Hydroxy-2,3,4,5-tetrahydrodipicolinate <=> 2,3,4,5-Tetrahydrodipicolinate. 2,3,4,5-Tetrahydrodipicolinate + NAD+ + H2O <=> (2S,4S)-4-Hydroxy-2,3,4,5-tetrahydrodipicolinate + NADH + H+ (R04198, EC 1.17.1.8). Catalysed by 4-hydroxy-tetrahydrodipicolinate reductase: dapB (BBS798_3724). Alternatively: 2,3,4,5-Tetrahydrodipicolinate + NADP+ + H2O <=> (2S,4S)-4-Hydroxy-2,3,4,5-tetrahydrodipicolinate + NADPH + H+ (R04199, EC 1.17.1.8). Catalysed by 4-hydroxy-tetrahydrodipicolinate reductase: dapB.
(5) 2,3,4,5-Tetrahydrodipicolinate <=> LL-2,6-Diaminoheptanedioate. Reaction R07613. No gene is listed for this step.
(6) LL-2,6-Diaminoheptanedioate <=> meso-2,6-Diaminoheptanedioate (R02735, EC 5.1.1.7). Catalysed by diaminopimelate epimerase: dapF (BBS798_0188).
(7) meso-2,6-Diaminoheptanedioate <=> L-Lysine. meso-2,6-Diaminoheptanedioate <=> L-Lysine + CO2 (R00451, EC 4.1.1.20). Catalysed by diaminopimelate decarboxylase: lysA (BBS798_0068).

## Trehalose biosynthesis, D-glucose-1P => trehalose (module M00565, partly present)
(1) D-Glucose 1-phosphate <=> ADP-glucose. Reaction R00948. No gene is listed for this step.
(2) ADP-glucose <=> Amylose. ADP-glucose + Amylose <=> ADP + Amylose (R02421, EC 2.4.1.21). Catalysed by starch synthase: glgA (BBS798_2690).
(3) Amylose <=> Starch (R02110, EC 2.4.1.18). Catalysed by 1,4-alpha-glucan branching enzyme: glgB (BBS798_2693).
(4) Starch <=> Maltodextrin. Starch + n H2O <=> (n+1) Maltodextrin (R11261, EC 3.2.1.68). Catalysed by isoamylase: glgX (BBS798_2694).
(5) Maltodextrin <=> 1-alpha-D-[(1->4)-alpha-D-Glucosyl](n-1)-alpha-D-glucopyranoside (R01824, EC 5.4.99.15). Catalysed by (1->4)-alpha-D-glucan 1-alpha-D-glucosylmutase: BBS798_2697.
(6) 1-alpha-D-[(1->4)-alpha-D-Glucosyl](n-1)-alpha-D-glucopyranoside <=> alpha,alpha-Trehalose. 1-alpha-D-[(1->4)-alpha-D-Glucosyl](n-1)-alpha-D-glucopyranoside + H2O <=> alpha,alpha-Trehalose + Maltodextrin (R11256, EC 3.2.1.141). Catalysed by maltooligosyltrehalose trehalohydrolase: BBS798_2695.

## Ornithine-ammonia cycle (module M00978, partly present)
(1) Ammonia <=> L-Glutamine. Reaction R00253. No gene is listed for this step.
(2) L-Glutamine <=> Carbamoyl phosphate. 2 ATP + L-Glutamine + HCO3- + H2O <=> 2 ADP + Orthophosphate + L-Glutamate + Carbamoyl phosphate (R00575, EC 6.3.5.5). Catalysed by carbamoyl-phosphate synthase large subunit: carB (BBS798_1409); carbamoyl-phosphate synthase small subunit: carA (BBS798_1408).
(3) Carbamoyl phosphate <=> L-Citrulline. Carbamoyl phosphate + L-Ornithine <=> Orthophosphate + L-Citrulline (R01398, EC 2.1.3.3). Catalysed by ornithine carbamoyltransferase: argF (BBS798_1888).
(4) L-Citrulline <=> N-(L-Arginino)succinate. ATP + L-Citrulline + L-Aspartate <=> AMP + Diphosphate + N-(L-Arginino)succinate (R01954, EC 6.3.4.5). Catalysed by argininosuccinate synthase: argG (BBS798_1887).
(5) N-(L-Arginino)succinate <=> L-Arginine. N-(L-Arginino)succinate <=> Fumarate + L-Arginine (R01086, EC 4.3.2.1). Catalysed by argininosuccinate lyase: argH (BBS798_2338), argH (BBS798_3649).
(6) L-Arginine <=> CO2 + Ammonia. Reaction R13308. No gene is listed for this step.

## dTDP-L-Rha biosynthesis, Glc-1P => dTDP-L-Rha (module M00793, partly present)
(1) D-Glucose 1-phosphate <=> dTDP-glucose. Reaction R02328. No gene is listed for this step.
(2) dTDP-glucose <=> dTDP-4-oxo-6-deoxy-D-glucose. dTDP-glucose <=> dTDP-4-oxo-6-deoxy-D-glucose + H2O (R06513, EC 4.2.1.46). Catalysed by dTDP-glucose 4,6-dehydratase: rfbB (BBS798_0172), BBS798_4577.
(3) dTDP-4-oxo-6-deoxy-D-glucose <=> dTDP-4-dehydro-beta-L-rhamnose (R06514, EC 5.1.3.13). Catalysed by dTDP-4-dehydrorhamnose 3,5-epimerase: rfbC (BBS798_0170).
(4) dTDP-4-dehydro-beta-L-rhamnose <=> dTDP-L-rhamnose. dTDP-L-rhamnose + NADP+ <=> dTDP-4-dehydro-beta-L-rhamnose + NADPH + H+ (R02777, EC 1.1.1.133). Catalysed by dTDP-4-dehydrorhamnose reductase: rfbD (BBS798_0171).

## C10-C20 isoprenoid biosynthesis, bacteria (module M00364, partly present)
(1) Dimethylallyl diphosphate + Isopentenyl diphosphate <=> Geranyl diphosphate. Dimethylallyl diphosphate + Isopentenyl diphosphate <=> Diphosphate + Geranyl diphosphate (R01658, EC 2.5.1.1). Catalysed by farnesyl diphosphate synthase: BBS798_1812.
(2) Geranyl diphosphate + Isopentenyl diphosphate <=> trans,trans-Farnesyl diphosphate. Geranyl diphosphate + Isopentenyl diphosphate <=> Diphosphate + trans,trans-Farnesyl diphosphate (R02003, EC 2.5.1.10). Catalysed by farnesyl diphosphate synthase: BBS798_1812.
(3) trans,trans-Farnesyl diphosphate + Isopentenyl diphosphate <=> Geranylgeranyl diphosphate. Reaction R02061. No gene is listed for this step.

## Further reactions
  Delta7-Avenasterol <=> 5-Dehydroavenasterol. Delta7-Avenasterol + 2 Ferrocytochrome b5 + Oxygen + 2 H+ <=> 5-Dehydroavenasterol + 2 Ferricytochrome b5 + 2 H2O (R07486, EC 1.14.19.20). Catalysed by Delta7-sterol 5-desaturase: BBS798_0104.
  Episterol <=> 5-Dehydroepisterol. Episterol + 2 Ferrocytochrome b5 + Oxygen + 2 H+ <=> 5-Dehydroepisterol + 2 Ferricytochrome b5 + 2 H2O (R07491, EC 1.14.19.20). Catalysed by Delta7-sterol 5-desaturase: BBS798_0104.
  3-Oxo-OPC8-CoA <=> OPC6-CoA. OPC6-CoA + Acetyl-CoA <=> CoA + 3-Oxo-OPC8-CoA (R07891, EC 2.3.1.16). Catalysed by acetyl-CoA acyltransferase: BBS798_1054, BBS798_1692, BBS798_4543.
  3-Oxo-OPC6-CoA <=> OPC4-CoA. OPC4-CoA + Acetyl-CoA <=> CoA + 3-Oxo-OPC6-CoA (R07895, EC 2.3.1.16). Catalysed by acetyl-CoA acyltransferase: BBS798_1054, BBS798_1692, BBS798_4543.
  3-Oxo-OPC4-CoA <=> (+)-7-Isojasmonic acid CoA. (+)-7-Isojasmonic acid CoA + Acetyl-CoA <=> CoA + 3-Oxo-OPC4-CoA (R07899, EC 2.3.1.16). Catalysed by acetyl-CoA acyltransferase: BBS798_1054, BBS798_1692, BBS798_4543.
  Geranylgeranyl diphosphate <=> Prephytoene diphosphate. 2 Geranylgeranyl diphosphate <=> Diphosphate + Prephytoene diphosphate (R02065, EC 2.5.1.32). Catalysed by 15-cis-phytoene synthase: BBS798_3105.
  Prephytoene diphosphate <=> 15-cis-Phytoene. Prephytoene diphosphate <=> Diphosphate + 15-cis-Phytoene (R04218, EC 2.5.1.32). Catalysed by 15-cis-phytoene synthase: BBS798_3105.
  Acetyl-CoA <=> Acetoacetyl-CoA. 2 Acetyl-CoA <=> CoA + Acetoacetyl-CoA (R00238, EC 2.3.1.16, 2.3.1.9). Catalysed by acetyl-CoA C-acetyltransferase: BBS798_0538, BBS798_0552, BBS798_0588, BBS798_0643, BBS798_1696, BBS798_2604, BBS798_2972, BBS798_3196, BBS798_3378, BBS798_4028, BBS798_4580, BBS798_4725; acetyl-CoA acyltransferase: BBS798_1054, BBS798_1692, BBS798_4543.
  trans-Anhydromevalonate 5-phosphate <=> Isopentenyl phosphate. trans-Anhydromevalonate 5-phosphate <=> Isopentenyl phosphate + CO2 (R12895, EC 4.1.1.126). Catalysed by flavin prenyltransferase: BBS798_0383.
  Demethylmenaquinol <=> Menaquinol. Demethylmenaquinol + S-Adenosyl-L-methionine <=> Menaquinol + S-Adenosyl-L-homocysteine (R09736, EC 2.1.1.163). Catalysed by demethylmenaquinone methyltransferase / 2-methoxy-6-polyprenyl-1,4-benzoquinol methylase: ubiE.
  D-Mannose 6-phosphate <=> D-Mannose 1-phosphate (R01818, EC 5.4.2.8). Catalysed by phosphomannomutase / phosphoglucomutase: pgm (BBS798_0858), pgm (BBS798_1701).
  Anthranilate <=> Anthraniloyl-CoA. ATP + Anthranilate + CoA <=> AMP + Diphosphate + Anthraniloyl-CoA (R00982, EC 6.2.1.32). Catalysed by 2-aminobenzoate-CoA ligase: BBS798_4190.
  Anthraniloyl-CoA <=> 2-Methylquinolin-4-ol. Anthraniloyl-CoA + 2 Malonyl-CoA <=> 2-Methylquinolin-4-ol + 3 CO2 + 3 CoA (R12049, EC 2.3.1.-). Catalysed by acyl carrier protein: acpP (BBS798_3535).
  Indoleglycerol phosphate <=> Indole. Indoleglycerol phosphate <=> Indole + D-Glyceraldehyde 3-phosphate (R02340, EC 4.2.1.20). Catalysed by tryptophan synthase alpha chain: trpA; tryptophan synthase beta chain: trpB.
  L-Methionine <=> S-Adenosyl-L-methionine. Orthophosphate + Diphosphate + S-Adenosyl-L-methionine <=> ATP + L-Methionine + H2O (R00177, EC 2.5.1.6). Catalysed by S-adenosylmethionine synthetase: metK (BBS798_0191).
  Phosphoenolpyruvate <=> 3-Phosphonopyruvate (R00661, EC 5.4.2.9). Catalysed by phosphoenolpyruvate phosphomutase: pepM (BBS798_1016).
  L-Serine <=> O-Acetyl-L-serine. L-Serine + Acetyl-CoA <=> O-Acetyl-L-serine + CoA (R00586, EC 2.3.1.30). Catalysed by serine O-acetyltransferase: srpH (BBS798_1703).
  Prephenate <=> L-Arogenate. Oxaloacetate + L-Arogenate <=> L-Aspartate + Prephenate (R01731, EC 2.6.1.57). Catalysed by aromatic-amino-acid transaminase: tyrB.
  L-Arogenate <=> L-Phenylalanine. L-Arogenate <=> L-Phenylalanine + H2O + CO2 (R00691, EC 4.2.1.51). Catalysed by chorismate mutase / prephenate dehydratase: pheA.
  Cadaverine => N-Hydroxycadaverine. Cadaverine + FADH2 + Oxygen <=> N-Hydroxycadaverine + FAD + H2O (R13598, EC 1.14.13.-). Catalysed by putrescine/cadaverine/1,3-diaminopropane N-hydroxylase: alcA (BBS798_3674).
  L-Glutamate + L-Cysteine => gamma-L-Glutamyl-L-cysteine. ATP + L-Glutamate + L-Cysteine <=> ADP + Orthophosphate + gamma-L-Glutamyl-L-cysteine (R00894, EC 6.3.2.2). Catalysed by glutamate---cysteine ligase: gshA (BBS798_4337).
  L-Histidine => Hercynine. L-Histidine + 3 S-Adenosyl-L-methionine + H+ <=> Hercynine + 3 S-Adenosyl-L-homocysteine (R01169, EC 2.1.1.44). Catalysed by L-histidine Nalpha-methyltransferase: BBS798_1868.
  trans,trans-Farnesyl diphosphate <=> di-trans,poly-cis-Undecaprenyl diphosphate. trans,trans-Farnesyl diphosphate + 8 Isopentenyl diphosphate <=> di-trans,poly-cis-Undecaprenyl diphosphate + 8 Diphosphate (R06447, EC 2.5.1.31). Catalysed by undecaprenyl diphosphate synthase: uppS (BBS798_2439).
  trans,trans-Farnesyl diphosphate <=> all-trans-Octaprenyl diphosphate. trans,trans-Farnesyl diphosphate + 5 Isopentenyl diphosphate <=> all-trans-Octaprenyl diphosphate + 5 Diphosphate (R09248, EC 2.5.1.90). Catalysed by octaprenyl-diphosphate synthase: ispB (BBS798_0311).
  S-Farnesyl protein <=> Protein C-terminal S-farnesyl-L-cysteine. S-Farnesyl protein + H2O <=> Protein C-terminal S-farnesyl-L-cysteine + Peptide (R09845, EC 3.4.24.84). Catalysed by STE24 endopeptidase: BBS798_3271.
  Acyl-carrier protein + Malonyl-CoA <=> Malonyl-[acyl-carrier protein]. Malonyl-CoA + Acyl-carrier protein <=> CoA + Malonyl-[acyl-carrier protein] (R01626, EC 2.3.1.39). Catalysed by [acyl-carrier-protein] S-malonyltransferase: fabD (BBS798_3537).
  Acetyl-CoA <=> Malonyl-CoA. ATP + Acetyl-CoA + HCO3- <=> ADP + Orthophosphate + Malonyl-CoA (R00742, EC 6.4.1.2). Catalysed by acetyl-CoA carboxylase, biotin carboxylase subunit: accC (BBS798_1531), accC (BBS798_2520), fabG (BBS798_4166), accC (BBS798_4512); acetyl-CoA carboxylase carboxyl transferase subunit alpha: accA (BBS798_1638); acetyl-CoA carboxylase carboxyl transferase subunit beta: accD (BBS798_3552); acetyl-CoA carboxylase biotin carboxyl carrier protein: BBS798_1525, BBS798_1533, madF (BBS798_2519), fabE (BBS798_4167), BBS798_4510, accB (BBS798_4511).
  Acetaldehyde <=> Acetate. Acetaldehyde + NAD+ + H2O <=> Acetate + NADH + H+ (R00710, EC 1.2.1.3). Catalysed by aldehyde dehydrogenase (NAD+): BBS798_0625, BBS798_0722, BBS798_4743.
  Acetate <=> Acetyl-CoA. ATP + Acetate + CoA <=> AMP + Diphosphate + Acetyl-CoA (R00235, EC 6.2.1.1). Catalysed by acetyl-CoA synthetase: BBS798_0589, BBS798_1117, BBS798_3474, BBS798_3505.
  Propanoyl-CoA + Acetyl-CoA <=> 2-Methylacetoacetyl-CoA. Propanoyl-CoA + Acetyl-CoA <=> CoA + 2-Methylacetoacetyl-CoA (R00927, EC 2.3.1.16). Catalysed by acetyl-CoA acyltransferase: BBS798_1054, BBS798_1692, BBS798_4543.
  Acetaldehyde <=> Acetate. Acetaldehyde + NADP+ + H2O <=> Acetate + NADPH + H+ (R00711, EC 1.2.1.-). Catalysed by aldehyde dehydrogenase: acoD (BBS798_2228).
  Malonyl-CoA <=> Dodecanoyl-[acyl-carrier protein]. Malonyl-CoA + Acetyl-CoA <=> Dodecanoyl-[acyl-carrier protein] (R11671). Catalysed by 3-oxoacyl-[acyl-carrier protein] reductase: fabG (BBS798_0331), BBS798_0412, BBS798_0587, BBS798_1113, BBS798_1161, fabG (BBS798_1968), fabG (BBS798_2103), BBS798_2297, BBS798_3102, BBS798_3441, fabG (BBS798_3444), fabG (BBS798_3536), fabG (BBS798_3603), BBS798_3647, BBS798_3928, BBS798_3963, BBS798_4462, fabG (BBS798_4541), BBS798_4556, fabG (BBS798_4744); enoyl-[acyl-carrier protein] reductase I: fabI (BBS798_1345), fabI (BBS798_4060); [acyl-carrier-protein] S-malonyltransferase: fabD.
  4-Hydroxybenzoyl-CoA <=> 4-Hydroxybenzoate. 4-Hydroxybenzoyl-CoA + H2O <=> 4-Hydroxybenzoate + CoA (R01301, EC 3.1.2.23). Catalysed by 4-hydroxybenzoyl-CoA thioesterase: BBS798_4189.
  L-Aspartate <=> Oxaloacetate. L-Aspartate + 2-Oxoglutarate <=> Oxaloacetate + L-Glutamate (R00355, EC 2.6.1.1). Catalysed by aspartate aminotransferase: aatB, aspC, BBS798_3401, aatA.
  Pyruvate <=> Phosphoenolpyruvate. ATP + Pyruvate + H2O <=> AMP + Phosphoenolpyruvate + Orthophosphate (R00199, EC 2.7.9.2). Catalysed by pyruvate, water dikinase: ppsA (BBS798_2452).
  Pyruvate <=> Phosphoenolpyruvate. ATP + Pyruvate <=> ADP + Phosphoenolpyruvate (R00200, EC 2.7.1.40). Catalysed by pyruvate kinase: pykA (BBS798_3891).
  Pyruvate <=> Acetyl-CoA. Pyruvate + CoA + NAD+ <=> Acetyl-CoA + CO2 + NADH + H+ (R00209, EC 1.2.1.104). Catalysed by pyruvate dehydrogenase E1 component: aceE (BBS798_2367), aceE (BBS798_3451); dihydrolipoyl dehydrogenase: lpdA, BBS798_2840, odhL; pyruvate dehydrogenase E2 component (dihydrolipoyllysine-residue acetyltransferase): aceF (BBS798_2368), BBS798_4479.
  Oxaloacetate <=> Phosphoenolpyruvate. GTP + Oxaloacetate <=> GDP + Phosphoenolpyruvate + CO2 (R00431, EC 4.1.1.32). Catalysed by phosphoenolpyruvate carboxykinase (GTP): pckG (BBS798_2273).
  Oxaloacetate <=> Phosphoenolpyruvate. ITP + Oxaloacetate <=> IDP + Phosphoenolpyruvate + CO2 (R00726, EC 4.1.1.32). Catalysed by phosphoenolpyruvate carboxykinase (GTP): pckG.
  4-Coumarate <=> 4-Hydroxystyrene. 4-Coumarate <=> 4-Hydroxystyrene + CO2 (R02952, EC 4.1.1.102). Catalysed by flavin prenyltransferase: BBS798_0383.
  L-Tyrosine <=> 3-(4-Hydroxyphenyl)pyruvate. L-Tyrosine + 2-Oxoglutarate <=> 3-(4-Hydroxyphenyl)pyruvate + L-Glutamate (R00734, EC 2.6.1.1, 2.6.1.57, 2.6.1.9). Catalysed by aspartate aminotransferase: aatB, aspC, BBS798_3401, aatA; histidinol-phosphate aminotransferase: hisC; aromatic-amino-acid transaminase: tyrB.
  Dimethylallyl diphosphate <=> tRNA containing 6-isopentenyladenosine. Dimethylallyl diphosphate + tRNA adenine <=> Diphosphate + tRNA containing 6-isopentenyladenosine (R01122, EC 2.5.1.75). Catalysed by tRNA dimethylallyltransferase: miaA (BBS798_3852).
  Dimethylallyl diphosphate <=> 1-Hydroxy-2-methyl-2-butenyl 4-diphosphate. Dimethylallyl diphosphate + 2 Oxidized ferredoxin + H2O <=> 1-Hydroxy-2-methyl-2-butenyl 4-diphosphate + 2 Reduced ferredoxin + 2 H+ (R08210, EC 1.17.7.4). Catalysed by 4-hydroxy-3-methylbut-2-en-1-yl diphosphate reductase: ispH.
  Diacetyl <=> (S)-Acetoin. Diacetyl + NADH + H+ <=> (S)-Acetoin + NAD+ (R09078, EC 1.1.1.304). Catalysed by meso-butanediol dehydrogenase / (S,S)-butanediol dehydrogenase / diacetyl reductase: BBS798_2532.
  2-Oxoglutarate <=> Succinyl-CoA. 2-Oxoglutarate + CoA + NAD+ <=> Succinyl-CoA + CO2 + NADH + H+ (R08549, EC 1.2.1.105). Catalysed by 2-oxoglutarate dehydrogenase E1 component: sucA (BBS798_3448); dihydrolipoyl dehydrogenase: lpdA, BBS798_2840, odhL; 2-oxoglutarate dehydrogenase E2 component (dihydrolipoamide succinyltransferase): odhB (BBS798_3447).
  L-Glutamate <=> 2-Oxoglutarate. 2 L-Glutamate + NADP+ <=> L-Glutamine + 2-Oxoglutarate + NADPH + H+ (R00114, EC 1.4.1.13). Catalysed by glutamate synthase (NADPH) large chain: gltB (BBS798_4616); glutamate synthase (NADPH) small chain: gltD (BBS798_4617).
  L-Glutamate <=> L-Glutamyl 5-phosphate. ATP + L-Glutamate <=> ADP + L-Glutamyl 5-phosphate (R00239, EC 2.7.2.11). Catalysed by glutamate 5-kinase: proB (BBS798_0306).
  L-Glutamate <=> N-Acetyl-L-glutamate. Acetyl-CoA + L-Glutamate <=> CoA + N-Acetyl-L-glutamate (R00259, EC 2.3.1.1). Catalysed by glutamate N-acetyltransferase / amino-acid N-acetyltransferase: argJ (BBS798_4203); amino-acid N-acetyltransferase: argA (BBS798_3236).
  N-Acetyl-L-glutamate <=> N-Acetyl-L-glutamate 5-phosphate. ATP + N-Acetyl-L-glutamate <=> ADP + N-Acetyl-L-glutamate 5-phosphate (R02649, EC 2.7.2.8). Catalysed by acetylglutamate kinase: argB (BBS798_4297).
  L-Glutamate + L-Aspartate 4-semialdehyde <=> 2-Oxoglutarate + L-2,4-Diaminobutanoate (R06977, EC 2.6.1.76). Catalysed by diaminobutyrate-2-oxoglutarate transaminase: ectB (BBS798_3051).
  Uroporphyrinogen I <=> Coproporphyrinogen I. Uroporphyrinogen I <=> Coproporphyrinogen I + 4 CO2 (R04972, EC 4.1.1.37). Catalysed by uroporphyrinogen decarboxylase: hemE.
  Heme <=> Heme O. Heme + H2O + trans,trans-Farnesyl diphosphate <=> Heme O + Diphosphate (R07411, EC 2.5.1.141). Catalysed by heme o synthase: BBS798_4598.
  Heme O <=> Heme A. Heme O + H2O + 2 Acceptor <=> Heme A + 2 Reduced acceptor (R07412, EC 1.17.99.9). Catalysed by heme a synthase: BBS798_4599.
  3-Phospho-D-glycerate <=> 3-Phospho-D-glyceroyl phosphate. ATP + 3-Phospho-D-glycerate <=> ADP + 3-Phospho-D-glyceroyl phosphate (R01512, EC 2.7.2.3). Catalysed by phosphoglycerate kinase: pgk (BBS798_1344).
  3-Phospho-D-glycerate <=> 3-Phosphonooxypyruvate. 3-Phospho-D-glycerate + NAD+ <=> 3-Phosphonooxypyruvate + NADH + H+ (R01513, EC 1.1.1.95). Catalysed by D-3-phosphoglycerate dehydrogenase / 2-oxoglutarate reductase: BBS798_1488, serA (BBS798_4251), BBS798_4508.
  L-Serine <=> Pyruvate. L-Serine <=> Pyruvate + Ammonia (R00220, EC 4.3.1.17, 4.3.1.19). Catalysed by L-serine dehydratase: sdaA (BBS798_3067); threonine dehydratase: ilvA (BBS798_1230), BBS798_1275, tdcB (BBS798_3659), ilvA (BBS798_4266).
  L-Serine <=> O-Phospho-L-serine. O-Phospho-L-serine + H2O <=> L-Serine + Orthophosphate (R00582, EC 3.1.3.3). Catalysed by phosphoserine phosphatase: serB (BBS798_3599).
  O-Phospho-L-serine <=> 3-Phosphonooxypyruvate. O-Phospho-L-serine + 2-Oxoglutarate <=> 3-Phosphonooxypyruvate + L-Glutamate (R04173, EC 2.6.1.52). Catalysed by phosphoserine aminotransferase: serC (BBS798_3304).
  L-Cystathionine <=> L-Homocysteine. L-Cystathionine + H2O <=> L-Homocysteine + Ammonia + Pyruvate (R01286, EC 4.4.1.13). Catalysed by cysteine-S-conjugate beta-lyase: metC (BBS798_0656), metC (BBS798_1501), metC (BBS798_3645), metC (BBS798_4719).
  L-Homocysteine <=> L-Methionine. 5-Methyltetrahydrofolate + L-Homocysteine <=> Tetrahydrofolate + L-Methionine (R00946, EC 2.1.1.13). Catalysed by 5-methyltetrahydrofolate--homocysteine methyltransferase: metH (BBS798_4233).
  2-(2'-Methylthio)ethylmalic acid <=> 3-(2'-Methylthio)ethylmalic acid (R08620, EC 4.2.1.170). Catalysed by 3-isopropylmalate/(R)-2-methylmalate dehydratase large subunit: leuC, BBS798_3878.
  2-Oxo-5-methylthiopentanoic acid <=> Homomethionine. 2-Oxo-5-methylthiopentanoic acid + L-Amino acid <=> Homomethionine + 2-Oxo acid (R08622, EC 2.6.1.-). Catalysed by branched-chain amino acid aminotransferase: BBS798_3572, ilvE.
  L-Homocysteine <=> L-Methionine. 5-Methyltetrahydropteroyltri-L-glutamate + L-Homocysteine <=> Tetrahydropteroyltri-L-glutamate + L-Methionine (R04405, EC 2.1.1.14). Catalysed by 5-methyltetrahydropteroyltriglutamate--homocysteine methyltransferase: metE (BBS798_1978).
  D-Glycerate <=> 2-Phospho-D-glycerate. D-Glycerate + ATP <=> 2-Phospho-D-glycerate + ADP (R08572, EC 2.7.1.165). Catalysed by glycerate 2-kinase: garK (BBS798_3892).
  2-Phospho-D-glycerate <=> Phosphoenolpyruvate. 2-Phospho-D-glycerate <=> Phosphoenolpyruvate + H2O (R00658, EC 4.2.1.11). Catalysed by enolase 1/2/3: eno (BBS798_3483).
  2-Phospho-D-glycerate <=> 3-Phospho-D-glycerate (R01518, EC 5.4.2.11). Catalysed by 2,3-bisphosphoglycerate-dependent phosphoglycerate mutase: gpmA (BBS798_0293); 2,3-bisphosphoglycerate-dependent phosphoglycerate mutase: gpmB (BBS798_1411).
  Ammonia <=> L-Glutamine. L-Glutamine + H2O <=> L-Glutamate + Ammonia (R00256, EC 6.3.5.5). Catalysed by carbamoyl-phosphate synthase large subunit: carB; carbamoyl-phosphate synthase small subunit: carA.
  L-Proline <=> (S)-1-Pyrroline-5-carboxylate. L-Proline + NAD+ <=> (S)-1-Pyrroline-5-carboxylate + NADH + H+ (R01248, EC 1.5.1.2). Catalysed by pyrroline-5-carboxylate reductase: proC (BBS798_2216), proC (BBS798_2740).
  L-Proline <=> (S)-1-Pyrroline-5-carboxylate. L-Proline + NADP+ <=> (S)-1-Pyrroline-5-carboxylate + NADPH + H+ (R01251, EC 1.5.1.2). Catalysed by pyrroline-5-carboxylate reductase: proC.
